Cardiolipin Biosynthesis CL(12:0/14:0/20:1(11Z)/24:1(11Z)) (PW006322)

Organism: Saccharomyces cerevisiae S288C
Source: YMDB

Reactions of these enzymes among the pathway's metabolites:
1. PA(12:0/14:0) + Hydrogen Ion + Cytidine triphosphate => Pyrophosphate + CDP-DG(12:0/14:0); enzyme: Phosphatidate cytidylyltransferase (CDS1), Phosphatidate cytidylyltransferase, mitochondrial (TAM41)
2. CDP-DG(12:0/14:0) + Glycerol 3-phosphate => PGP(16:0/16:0) + Hydrogen Ion + Cytidine monophosphate; enzyme: CDP-diacylglycerol--glycerol-3-phosphate 3-phosphatidyltransferase (PGS1)
3. PGP(16:0/16:0) + water => phosphate + PG(16:0/16:0); enzyme: Phosphatidylglycerophosphatase GEP4, mitochondrial (GEP4)
4. PG(16:0/16:0) + CDP-DG(20:1(11Z)/24:1(11Z)) => Cytidine monophosphate + Hydrogen Ion + CL(12:0/14:0/20:1(11Z)/24:1(11Z)); enzyme: Cardiolipin synthase (CRD1)
5. CL(12:0/14:0/20:1(11Z)/24:1(11Z)) => 1-MLCL(0:0/16:0/16:0/16:0); enzyme: Cld1p (N1P9W4)
6. 2-MLCL(12:0/14:0/20:1(11Z)/0:0) => CL(12:0/14:0/20:1(11Z)/24:1(11Z)); enzyme: Taz1p (N1NWI7)

Proteins:
Probable 1-acyl-sn-glycerol-3-phosphate acyltransferase (SLC1, YDL052C, P33333); Glycerol-3-phosphate O-acyltransferase 1 (GPT1, YBL011W, P32784); Glycerol-3-phosphate O-acyltransferase 2 (GPT2, YKR067W, P36148); Lysophospholipid acyltransferase (ALE1, YOR175C, Q08548); CDP-diacylglycerol--glycerol-3-phosphate 3-phosphatidyltransferase (PGS1, YCL004W, P25578); Phosphatidate cytidylyltransferase (CDS1, YBR029C, P38221); Cardiolipin synthase (CRD1, YDL142C, Q07560); Lipase 5 (TGL5, YOR081C, Q12043); Lipase 4 (TGL4, YKR089C, P36165); Phosphatidylglycerophosphatase GEP4, mitochondrial (GEP4, YHR100C, P38812); Taz1p (N1NWI7); Cld1p (N1P9W4); Mitochondrial distribution and morphology protein 35 (MDM35, YKL053C-A, O60200); Mitochondrial distribution and morphology protein 10 (MDM10, YAL010C, P18409); Maintenance of mitochondrial morphology protein 1 (MMM1, YLL006W, P41800); Mitochondrial distribution and morphology protein 34 (MDM34, YGL219C, P53083); Phosphatidate cytidylyltransferase, mitochondrial (TAM41, YGR046W, P53230); Protein UPS1, mitochondrial (UPS1, YLR193C, Q05776); Lysophosphatidic acid:oleoyl-CoA acyltransferase 1 (LOA1, YPR139C, Q06508); Mitochondrial distribution and morphology protein 12 (MDM12, YOL009C, Q92328)

Metabolites:
Coenzyme A; Glycerol 3-phosphate; Pyrophosphate; LPA(16:0/0:0); Cytidine triphosphate; Palmityl-CoA; Dihydroxyacetone phosphate; Cytidine monophosphate; NADPH; NADP; hexadec-2-enoyl-CoA; palmitoyl-CoA; hydron; water; phosphate; PA(16:0/16:1(9Z)); CL(12:0/14:0/20:1(11Z)/24:1(11Z)); 1-MLCL(0:0/16:0/16:0/16:0); 2-MLCL(12:0/14:0/20:1(11Z)/0:0); CDP-DG(12:0/14:0); CDP-DG(20:1(11Z)/24:1(11Z)); PA(12:0/14:0); PGP(16:0/16:0); PG(16:0/16:0); Glycerone phosphate